A KEGG organism pathway
Organism: Bacteroides faecium (Prokaryotes > Bacteria > Bacteroidota > Bacteroides)
Genes are placed on KEGG's reference pathway by orthology. The organism may not use every step.

## Reaction sequence 1
1. D-Ribulose 5-phosphate => D-Arabinose 5-phosphate. D-Arabinose 5-phosphate <=> D-Ribulose 5-phosphate (R01530, EC 5.3.1.13). Catalysed by arabinose-5-phosphate isomerase: BacF7301_05695.
2. D-Arabinose 5-phosphate => 3-Deoxy-D-manno-octulosonate 8-phosphate. 3-Deoxy-D-manno-octulosonate 8-phosphate + Orthophosphate <=> Phosphoenolpyruvate + D-Arabinose 5-phosphate + H2O (R03254, EC 2.5.1.55). Catalysed by 2-dehydro-3-deoxyphosphooctonate aldolase (KDO 8-P synthase): kdsA (BacF7301_11290).
3. 3-Deoxy-D-manno-octulosonate 8-phosphate => 3-Deoxy-D-manno-octulosonate. 3-Deoxy-D-manno-octulosonate 8-phosphate + H2O <=> 3-Deoxy-D-manno-octulosonate + Orthophosphate (R03350, EC 3.1.3.45). Catalysed by 3-deoxy-D-manno-octulosonate 8-phosphate phosphatase (KDO 8-P phosphatase): BacF7301_23395.
4. 3-Deoxy-D-manno-octulosonate => CMP-3-deoxy-D-manno-octulosonate. CTP + 3-Deoxy-D-manno-octulosonate <=> Diphosphate + CMP-3-deoxy-D-manno-octulosonate (R03351, EC 2.7.7.38). Catalysed by 3-deoxy-manno-octulosonate cytidylyltransferase (CMP-KDO synthetase): kdsB (BacF7301_18860).

## Reaction sequence 2
1. D-Glucose 1-phosphate => dTDP-glucose. dTTP + D-Glucose 1-phosphate <=> Diphosphate + dTDP-glucose (R02328, EC 2.7.7.24). Catalysed by glucose-1-phosphate thymidylyltransferase: rfbA (BacF7301_25160).
2. dTDP-glucose => dTDP-4-oxo-6-deoxy-D-glucose. dTDP-glucose <=> dTDP-4-oxo-6-deoxy-D-glucose + H2O (R06513, EC 4.2.1.46). Catalysed by dTDP-glucose 4,6-dehydratase: rfbB (BacF7301_15815), rfbB (BacF7301_25155).
3. dTDP-4-oxo-6-deoxy-D-glucose <=> dTDP-4-dehydro-beta-L-rhamnose (R06514, EC 5.1.3.13). Catalysed by dTDP-4-dehydrorhamnose 3,5-epimerase: rfbC (BacF7301_18450).
4. dTDP-4-dehydro-beta-L-rhamnose => dTDP-L-rhamnose. dTDP-L-rhamnose + NADP+ <=> dTDP-4-dehydro-beta-L-rhamnose + NADPH + H+ (R02777, EC 1.1.1.133). Catalysed by dTDP-4-dehydrorhamnose reductase: BacF7301_19190, rfbD (BacF7301_23530).

## Reaction sequence 3
1. UDP-N-acetyl-alpha-D-glucosamine => UDP-2-acetamido-2,6-dideoxy-beta-L-arabino-hexos-4-ulose. UDP-N-acetyl-alpha-D-glucosamine <=> UDP-2-acetamido-2,6-dideoxy-beta-L-arabino-hexos-4-ulose + H2O (R09697, EC 4.2.1.115). Catalysed by UDP-N-acetylglucosamine 4,6-dehydratase: BacF7301_20300.
2. UDP-2-acetamido-2,6-dideoxy-beta-L-arabino-hexos-4-ulose <=> UDP-2-acetamido-2,6-dideoxy-beta-L-lyxo-4-hexulose (R12553, EC 1.1.1.367). Catalysed by UDP-2-acetamido-2,6-beta-L-arabino-hexul-4-ose reductase: BacF7301_20295.
3. UDP-2-acetamido-2,6-dideoxy-beta-L-lyxo-4-hexulose => UDP-2-acetamido-2,6-dideoxy-beta-L-talose. UDP-2-acetamido-2,6-dideoxy-beta-L-lyxo-4-hexulose + NADPH + H+ <=> UDP-2-acetamido-2,6-dideoxy-beta-L-talose + NADP+ (R12552, EC 1.1.1.367). Catalysed by UDP-2-acetamido-2,6-beta-L-arabino-hexul-4-ose reductase: BacF7301_20295.
4. UDP-2-acetamido-2,6-dideoxy-beta-L-talose <=> UDP-N-acetyl-beta-L-fucosamine (R10676, EC 5.1.3.28). Catalysed by UDP-N-acetyl-L-fucosamine synthase: BacF7301_20290.

## Reaction sequence 4
1. D-Mannose => D-Mannose 6-phosphate. ATP + D-Mannose <=> ADP + D-Mannose 6-phosphate (R01326, EC 2.7.1.1). Catalysed by hexokinase: BacF7301_24245.
2. D-Mannose 6-phosphate <=> D-Mannose 1-phosphate (R01818, EC 5.4.2.8). Catalysed by phosphomannomutase: glmM (BacF7301_09600).
3. D-Mannose 1-phosphate => GDP-mannose. GTP + D-Mannose 1-phosphate <=> Diphosphate + GDP-mannose (R00885, EC 2.7.7.13). Catalysed by mannose-1-phosphate guanylyltransferase: BacF7301_02550, BacF7301_20245.

## Reaction sequence 5
1. GDP-mannose => GDP-4-dehydro-6-deoxy-D-mannose. GDP-mannose <=> GDP-4-dehydro-6-deoxy-D-mannose + H2O (R00888, EC 4.2.1.47). Catalysed by GDPmannose 4,6-dehydratase: gmd (BacF7301_16650).
2. GDP-4-dehydro-6-deoxy-D-mannose => GDP-L-fucose. GDP-L-fucose + NADP+ <=> GDP-4-dehydro-6-deoxy-D-mannose + NADPH + H+ (R05692, EC 1.1.1.271). Catalysed by GDP-L-fucose synthase: BacF7301_16645.

## Reaction sequence 6
1. UDP-glucose => UDP-glucuronate. UDP-glucose + H2O + 2 NAD+ <=> UDP-glucuronate + 2 NADH + 2 H+ (R00286, EC 1.1.1.22). Catalysed by UDPglucose 6-dehydrogenase: BacF7301_18445, BacF7301_20010, BacF7301_21375.
2. UDP-glucuronate <=> UDP-D-galacturonate (R01385, EC 5.1.3.6). Catalysed by UDP-glucuronate 4-epimerase: BacF7301_21380.

## Reaction sequence 7
1. UDP-N-acetyl-alpha-D-glucosamine <=> UDP-N-acetyl-D-mannosamine (R00420, EC 5.1.3.14). Catalysed by UDP-N-acetylglucosamine 2-epimerase (non-hydrolysing): wecB (BacF7301_16745), wecB (BacF7301_20325).
2. UDP-N-acetyl-D-mannosamine => UDP-N-acetyl-D-mannosaminouronate. UDP-N-acetyl-D-mannosamine + 2 NAD+ + H2O <=> UDP-N-acetyl-D-mannosaminouronate + 2 NADH + 2 H+ (R03317, EC 1.1.1.336). Catalysed by UDP-N-acetyl-D-mannosaminuronic acid dehydrogenase: wecC (BacF7301_20330).

## Reaction sequence 8
1. UDP-glucose <=> UDP-alpha-D-galactose (R00291, EC 5.1.3.2). Catalysed by UDP-glucose 4-epimerase: galE (BacF7301_19810).
2. UDP-alpha-D-galactose <=> UDP-alpha-D-galactofuranose (R00505, EC 5.4.99.9). Catalysed by UDP-galactopyranose mutase: glf (BacF7301_06225).

## Reaction sequence 9
1. L-Fucose => L-Fucose 1-phosphate. ATP + L-Fucose <=> ADP + L-Fucose 1-phosphate (R03161, EC 2.7.1.52). Catalysed by fucokinase / fucose-1-phosphate guanylyltransferase: fkp (BacF7301_25665).
2. L-Fucose 1-phosphate => GDP-L-fucose. GTP + L-Fucose 1-phosphate <=> Diphosphate + GDP-L-fucose (R01951, EC 2.7.7.30). Catalysed by fucokinase / fucose-1-phosphate guanylyltransferase: fkp.

## Reaction sequence 10 (genes listed for only part of it)
1. D-Fructose 6-phosphate => D-Glucosamine 6-phosphate. L-Glutamine + D-Fructose 6-phosphate <=> L-Glutamate + D-Glucosamine 6-phosphate (R00768, EC 2.6.1.16). Catalysed by glutamine---fructose-6-phosphate transaminase (isomerizing): glmS (BacF7301_20365).
2. D-Glucosamine 6-phosphate => alpha-D-Glucosamine 1-phosphate. Reaction R02060. No gene is listed for this step.
3. alpha-D-Glucosamine 1-phosphate => N-Acetyl-alpha-D-glucosamine 1-phosphate. Reaction R05332. No gene is listed for this step.
4. N-Acetyl-alpha-D-glucosamine 1-phosphate => UDP-N-acetyl-alpha-D-glucosamine. Reaction R00416. No gene is listed for this step.
5. UDP-N-acetyl-alpha-D-glucosamine => UDP-N-acetyl-3-(1-carboxyvinyl)-D-glucosamine. Phosphoenolpyruvate + UDP-N-acetyl-alpha-D-glucosamine <=> UDP-N-acetyl-3-(1-carboxyvinyl)-D-glucosamine + Orthophosphate (R00660, EC 2.5.1.7). Catalysed by UDP-N-acetylglucosamine 1-carboxyvinyltransferase: murA (BacF7301_25115).
6. UDP-N-acetyl-3-(1-carboxyvinyl)-D-glucosamine => UDP-N-acetylmuramate. UDP-N-acetylmuramate + NAD+ <=> UDP-N-acetyl-3-(1-carboxyvinyl)-D-glucosamine + NADH + H+ (R03191, EC 1.3.1.98). Catalysed by UDP-N-acetylmuramate dehydrogenase: murB (BacF7301_21490). Alternatively: UDP-N-acetylmuramate + NADP+ <=> UDP-N-acetyl-3-(1-carboxyvinyl)-D-glucosamine + NADPH + H+ (R03192, EC 1.3.1.98). Catalysed by UDP-N-acetylmuramate dehydrogenase: murB.

## Reaction sequence 11 (genes listed for only part of it)
1. alpha-D-Glucose => alpha-D-Glucose 6-phosphate. ATP + alpha-D-Glucose <=> ADP + alpha-D-Glucose 6-phosphate (R01786, EC 2.7.1.1, 2.7.1.2). Catalysed by hexokinase: BacF7301_24245; glucokinase: BacF7301_01345, BacF7301_13555.
2. alpha-D-Glucose 6-phosphate => D-Glucose 1-phosphate. D-Glucose 1-phosphate <=> alpha-D-Glucose 6-phosphate (R00959, EC 5.4.2.2). Catalysed by phosphoglucomutase: BacF7301_22730.
3. D-Glucose 1-phosphate => UDP-glucose. Reaction R00289. No gene is listed for this step.

## Further reactions
  D-Fructose 6-phosphate <=> D-Mannose 6-phosphate. D-Mannose 6-phosphate <=> D-Fructose 6-phosphate (R00772, EC 5.3.1.8). Catalysed by mannose-6-phosphate isomerase: BacF7301_15630.
  UDP-glucuronate => UDP-D-xylose. UDP-glucuronate <=> UDP-D-xylose + CO2 (R01384, EC 4.1.1.35). Catalysed by UDP-glucuronate decarboxylase: BacF7301_17275.
  alpha-D-Galactose => alpha-D-Galactose 1-phosphate. ATP + alpha-D-Galactose <=> ADP + alpha-D-Galactose 1-phosphate (R01092, EC 2.7.1.6). Catalysed by galactokinase: galK (BacF7301_15580).
  alpha-D-Glucose 6-phosphate <=> D-Fructose 6-phosphate (R13199, EC 5.3.1.9). Catalysed by glucose-6-phosphate isomerase: BacF7301_25625.
  UDP-L-arabinose <=> UDP-L-arabinofuranose (R09009, EC 5.4.99.9). Catalysed by UDP-galactopyranose mutase: glf.
  D-Fructose => D-Fructose 6-phosphate. ATP + D-Fructose <=> ADP + D-Fructose 6-phosphate (R00760, EC 2.7.1.1, 2.7.1.4). Catalysed by hexokinase: BacF7301_24245; fructokinase: BacF7301_05690, BacF7301_23690.
  D-Glucosamine => D-Glucosamine 6-phosphate. ATP + D-Glucosamine <=> ADP + D-Glucosamine 6-phosphate (R01961, EC 2.7.1.1). Catalysed by hexokinase: BacF7301_24245.

Name of this pathway: Biosynthesis of nucleotide sugars - Bacteroides faecium
KEGG pathway bfc01250
Class: Pathway map

## Modules complete in this genome
  CMP-KDO biosynthesis, ribulose-5P => CMP-KDO (M00063)
  dTDP-L-Rha biosynthesis, Glc-1P => dTDP-L-Rha (M00793)
  UDP-L-FucNAc biosynthesis, UDP-GlcNAc => UDP-L-FucNAc (M00923)
  GDP-L-Fuc biosynthesis, GDP-Man => GDP-L-Fuc (M01016)
  UDP-GlcA/GalA biosynthesis, UDP-Glc => UDP-GlcA => UDP-GalA (M00999)
  UDP-ManNAcA biosynthesis, UDP-GlcNAc => UDP-ManNAcA (M01014)
  UDP-Galf biosynthesis, UDP-Glc => UDP-Galf (M01004)
  GDP-Man biosynthesis, Man => GDP-Man (M01015)
  GDP-L-Fuc biosynthesis, L-Fuc => GDP-L-Fuc (M01001)
  GDP-Man biosynthesis, Fru-6P => GDP-Man (M01000)
